PWY2 in an organism or community that the file does not name
Subsystem of C_symbiosum (DriesClose/Validation-PaRMMoSaHN), a genome-scale metabolic model of an organism or community that the file does not name. It holds 3 reactions and 1 gene.

1. hydrogen-peroxide:hydrogen-peroxide oxidoreductase (rxn00006_c0), EC 1.11.1.6, 1.11.1.21
   2 H2O2 → 2 H2O + O2  (cytosol)
   Genes: NOEMGP_01435

2. methanol:hydrogen-peroxide oxidoreductase (rxn00427_c0), EC 1.11.1.6, 1.11.1.21
   H2O2 + Methanol → 2 H2O + Formaldehyde  (cytosol)
   Genes: NOEMGP_01435

3. Hydorogen-peroxide:hydrogen-peroxide oxidoreductase (rxn11962_c0), EC 1.11.1.6, 1.11.1.21
   4 O2 + 2 3-Hydroxyanthranilate → 2 H+ + 2 H2O2 + 2 O2- + Cinnavalininate  (cytosol)
   Genes: NOEMGP_01435